blankName (saracardoso/Metabolic_Models): Beta oxidation of even-chain fatty acids (mitochondrial)
Organism: Homo sapiens
59 reactions and 13 genes.

- docosanoyl-CoA + FAD -> (2E)-docosenoyl-CoA + FADH2 in the mitochondria. MAR03107 (EC 1.3.8.7, 1.3.8.8, 1.3.8.9, 1.3.99.-), encoded by ACADVL or ACADL or ACADM or ACAD9.
- (2E)-docosenoyl-CoA + H2O -> 3-hydroxydocosanoyl-CoA in the mitochondria. MAR03108 (EC 4.2.1.17), encoded by HADHA and EHHADH and ECHS1.
- 3-hydroxydocosanoyl-CoA + NAD+ -> 3-oxodocosanoyl-CoA + H+ + NADH in the mitochondria. MAR03109 (EC 1.1.1.35, 1.1.1.211), encoded by HSD17B10 and HADHA and HADH.
- 3-oxodocosanoyl-CoA + CoA -> acetyl-CoA + eicosanoyl-CoA in the mitochondria. MAR03110 (EC 2.3.1.16, 1.1.1.211), encoded by HADHA and HADHB and ACAA2.
- eicosanoyl-CoA + FAD -> (2E)-eicosenoyl-CoA + FADH2 in the mitochondria. MAR03111 (EC 1.3.8.7, 1.3.8.8, 1.3.8.9, 1.3.99.-), encoded by ACADVL or ACADL or ACADM or ACAD9.
- (2E)-eicosenoyl-CoA + H2O -> 3-hydroxyeicosanoyl-CoA in the mitochondria. MAR03112 (EC 4.2.1.17), encoded by HADHA and EHHADH and ECHS1.
- 3-hydroxyeicosanoyl-CoA + NAD+ -> 3-oxoeicosanoyl-CoA + H+ + NADH in the mitochondria. MAR03113 (EC 1.1.1.35, 1.1.1.211), encoded by HSD17B10 and HADHA and HADH.
- 3-oxoeicosanoyl-CoA + CoA -> acetyl-CoA + stearoyl-CoA in the mitochondria. MAR03114 (EC 2.3.1.16, 1.1.1.211), encoded by HADHA and HADHB and ACAA2.
- FAD + stearoyl-CoA -> (2E)-octadecenoyl-CoA + FADH2 in the mitochondria. MAR03115 (EC 1.3.8.7, 1.3.8.8, 1.3.8.9, 1.3.99.-), encoded by ACADVL or ACADL or ACADM or ACAD9. Closed in the default model.
- (2E)-octadecenoyl-CoA + H2O -> 3-hydroxyoctadecanoyl-CoA in the mitochondria. MAR03116 (EC 4.2.1.17), encoded by HADHA and EHHADH and ECHS1.
- 3-hydroxyoctadecanoyl-CoA + NAD+ -> 3-oxooctadecanoyl-CoA + H+ + NADH in the mitochondria. MAR03117 (EC 1.1.1.35, 1.1.1.211), encoded by HSD17B10 and HADHA and HADH.
- 3-oxooctadecanoyl-CoA + CoA -> acetyl-CoA + palmitoyl-CoA in the mitochondria. MAR03118 (EC 2.3.1.16, 1.1.1.211), encoded by HADHA and HADHB and ACAA2.
- FAD + palmitoyl-CoA -> (2E)-hexadecenoyl-CoA + FADH2 in the mitochondria. MAR03121 (EC 1.3.8.7, 1.3.8.8, 1.3.8.9, 1.3.99.-), encoded by ACADVL or ACADL or ACADM or ACAD9. PMID 13295225, 1540149. Closed in the default model.
- (2E)-hexadecenoyl-CoA + H2O -> (S)-3-hydroxyhexadecanoyl-CoA in the mitochondria. MAR03122 (EC 4.2.1.17), encoded by HADHA and EHHADH and ECHS1. PMID 8012501, 8188243, 1550553.
- (S)-3-hydroxyhexadecanoyl-CoA + NAD+ -> 3-oxopalmitoyl-CoA + H+ + NADH in the mitochondria. MAR03123 (EC 1.1.1.35, 1.1.1.211), encoded by HSD17B10 and HADHA and HADH. PMID 10231530, 10329704, 1550553, 1651711, 7150615, 8188243, 8687463, 9553139.
- 3-oxopalmitoyl-CoA + CoA -> acetyl-CoA + myristoyl-CoA in the mitochondria. MAR03125 (EC 2.3.1.16, 1.1.1.211), encoded by HADHA and HADHB and ACAA2. PMID 10706581, 1121274, 1679347, 3194209, 6378901, 8241273.
- FAD + myristoyl-CoA -> (2E)-tetradecenoyl-CoA + FADH2 in the mitochondria. MAR03128 (EC 1.3.8.7, 1.3.8.8, 1.3.8.9, 1.3.99.-), encoded by ACADVL or ACADL or ACADM or ACAD9. PMID 13295225, 1540149. Closed in the default model.
- (2E)-tetradecenoyl-CoA + H2O -> (S)-3-hydroxytetradecanoyl-CoA in the mitochondria. MAR03129 (EC 4.2.1.17), encoded by HADHA and EHHADH and ECHS1. PMID 8012501, 8188243, 1550553.
- (S)-3-hydroxytetradecanoyl-CoA + NAD+ -> 3-oxotetradecanoyl-CoA + H+ + NADH in the mitochondria. MAR03130 (EC 1.1.1.35, 1.1.1.211), encoded by HSD17B10 and HADHA and HADH. PMID 10231530, 10329704, 1550553, 1651711, 7150615, 8188243, 8687463, 9553139, 1550553.
- 3-oxotetradecanoyl-CoA + CoA -> acetyl-CoA + lauroyl-CoA in the mitochondria. MAR03132 (EC 2.3.1.16, 1.1.1.211), encoded by HADHA and HADHB and ACAA2. PMID 1121274, 1679347, 3194209, 6378901, 8241273, 1550553.
- FAD + lauroyl-CoA -> (2E)-dodecenoyl-CoA + FADH2 in the mitochondria. MAR03135 (EC 1.3.8.7, 1.3.8.8, 1.3.8.9, 1.3.99.-), encoded by ACADVL or ACADL or ACADM or ACAD9. PMID 13295225, 1540149. Closed in the default model.
- (2E)-dodecenoyl-CoA + H2O -> (S)-3-hydroxydodecanoyl-CoA in the mitochondria. MAR03136 (EC 4.2.1.17), encoded by HADHA and EHHADH and ECHS1. PMID 8012501, 8188243, 13295248.
- (S)-3-hydroxydodecanoyl-CoA + NAD+ -> 3-oxododecanoyl-CoA + H+ + NADH in the mitochondria. MAR03137 (EC 1.1.1.35, 1.1.1.211), encoded by HSD17B10 and HADHA and HADH. PMID 10231530, 10329704, 1550553, 1651711, 7150615, 8188243, 8687463, 9553139, 8687463.
- 3-oxododecanoyl-CoA + CoA -> acetyl-CoA + decanoyl-CoA in the mitochondria. MAR03139 (EC 2.3.1.16, 1.1.1.211), encoded by HADHA and HADHB and ACAA2. PMID 1121274, 1679347, 3194209, 6378901, 8241273, 1550553.
- decanoyl-CoA + FAD -> (2E)-decenoyl-CoA + FADH2 in the mitochondria. MAR03142 (EC 1.3.8.7, 1.3.99.-), encoded by ACADM or ACAD9. PMID 13295225, 3597357. Closed in the default model.
- (2E)-decenoyl-CoA + H2O -> (S)-hydroxydecanoyl-CoA in the mitochondria. MAR03143 (EC 4.2.1.17), encoded by HADHA and EHHADH and ECHS1. PMID 8012501, 8188243, 13295248.
- (S)-hydroxydecanoyl-CoA + NAD+ -> 3-oxodecanoyl-CoA + H+ + NADH in the mitochondria. MAR03144 (EC 1.1.1.35, 1.1.1.211), encoded by HSD17B10 and HADHA and HADH. PMID 10231530, 10329704, 1550553, 1651711, 7150615, 8188243, 8687463, 9553139, 8687463.
- 3-oxodecanoyl-CoA + CoA -> acetyl-CoA + octanoyl-CoA in the mitochondria. MAR03146 (EC 2.3.1.16, 1.1.1.211), encoded by HADHA and HADHB and ACAA2. PMID 1121274, 1679347, 3194209, 6378901, 8241273, 1550553.
- FAD + octanoyl-CoA -> (2E)-octenoyl-CoA + FADH2 in the mitochondria. MAR03149 (EC 1.3.8.7, 1.3.99.-), encoded by ACADM or ACAD9. PMID 13295225, 3597357. Closed in the default model.
- (2E)-octenoyl-CoA + H2O -> (S)-hydroxyoctanoyl-CoA in the mitochondria. MAR03150 (EC 4.2.1.17), encoded by HADHA and EHHADH and ECHS1. PMID 8012501, 8188243, 13295248.
- (S)-hydroxyoctanoyl-CoA + NAD+ -> 3-oxooctanoyl-CoA + H+ + NADH in the mitochondria. MAR03151 (EC 1.1.1.35, 1.1.1.211), encoded by HSD17B10 and HADHA and HADH. PMID 10231530, 10329704, 1550553, 1651711, 7150615, 8188243, 8687463, 9553139, 8687463.
- 3-oxooctanoyl-CoA + CoA -> acetyl-CoA + hexanoyl-CoA in the mitochondria. MAR03153 (EC 2.3.1.16, 1.1.1.211), encoded by HADHA and HADHB and ACAA2. PMID 1121274, 1679347, 3194209, 6378901, 8241273, 1550553.
- FAD + hexanoyl-CoA -> (2E)-hexenoyl-CoA + FADH2 in the mitochondria. MAR03156 (EC 1.3.8.5), encoded by ACADSB. PMID 13295225, 3597357. Closed in the default model.
- (2E)-hexenoyl-CoA + H2O -> (S)-hydroxyhexanoyl-CoA in the mitochondria. MAR03157 (EC 4.2.1.17), encoded by HADHA and EHHADH and ECHS1. PMID 8012501, 8188243, 13295248.
- (S)-hydroxyhexanoyl-CoA + NAD+ -> 3-oxohexanoyl-CoA + H+ + NADH in the mitochondria. MAR03158 (EC 1.1.1.35, 1.1.1.211), encoded by HSD17B10 and HADHA and HADH. PMID 10231530, 10329704, 1550553, 1651711, 7150615, 8188243, 8687463, 9553139, 8687463.
- 3-oxohexanoyl-CoA + CoA -> acetyl-CoA + butyryl-CoA in the mitochondria. MAR03160 (EC 2.3.1.16, 1.1.1.211), encoded by HADHA and HADHB and ACAA2. PMID 10806397, 1121274, 1679347, 1735445, 1979337, 2048733, 3194209, 6378901, 8241273, 1550553.
- (9E)-tetradecenoyl-CoA + 6 CoA + 5 FAD + 6 H2O + 6 NAD+ -> 7 acetyl-CoA + 5 FADH2 + 6 H+ + 6 NADH in the mitochondria. MAR03398 (EC 4.2.1.17, 1.1.1.35, 1.1.1.211, 1.3.8.7, 1.3.8.8, 1.3.8.9, 2.3.1.16), encoded by ACAA1 or HSD17B10 or ACADVL or HADHA or ACADL or ACADM or ECHS1 or HADHB or HADH or ACAA2 or ACAD9. Closed in the default model.
- (13Z)-octadecenoyl-CoA + 8 CoA + 7 FAD + 8 H2O + 8 NAD+ -> 9 acetyl-CoA + 7 FADH2 + 8 H+ + 8 NADH in the mitochondria. MAR03406 (EC 4.2.1.17, 1.1.1.35, 1.1.1.211, 1.3.8.7, 1.3.8.8, 1.3.8.9, 2.3.1.16), encoded by ACAA1 or HSD17B10 or ACADVL or HADHA or ACADL or ACADM or ECHS1 or HADHB or HADH or ACAA2 or ACAD9. Closed in the default model.
- (9E)-octadecenoyl-CoA + 8 CoA + 7 FAD + 8 H2O + 8 NAD+ -> 9 acetyl-CoA + 7 FADH2 + 8 H+ + 8 NADH in the mitochondria. MAR03407 (EC 4.2.1.17, 1.1.1.35, 1.1.1.211, 1.3.8.7, 1.3.8.8, 1.3.8.9, 2.3.1.16), encoded by ACAA1 or HSD17B10 or ACADVL or HADHA or ACADL or ACADM or ECHS1 or HADHB or HADH or ACAA2 or ACAD9. Closed in the default model.
- (7Z)-octadecenoyl-CoA + 8 CoA + 7 FAD + 8 H2O + 8 NAD+ -> 9 acetyl-CoA + 7 FADH2 + 8 H+ + 8 NADH in the mitochondria. MAR03408 (EC 4.2.1.17, 1.1.1.35, 1.1.1.211, 1.3.8.7, 1.3.8.8, 1.3.8.9, 2.3.1.16), encoded by ACAA1 or HSD17B10 or ACADVL or HADHA or ACADL or ACADM or ECHS1 or HADHB or HADH or ACAA2 or ACAD9. Closed in the default model.
- (6Z,9Z)-octadecadienoyl-CoA + 8 CoA + 6 FAD + 8 H2O + 8 NAD+ -> 9 acetyl-CoA + 6 FADH2 + 8 H+ + 8 NADH in the mitochondria. MAR03409 (EC 4.2.1.17, 1.1.1.35, 1.1.1.211, 1.3.8.7, 1.3.8.8, 1.3.8.9, 2.3.1.16), encoded by ACAA1 or HSD17B10 or ACADVL or HADHA or ACADL or ACADM or ECHS1 or HADHB or HADH or ACAA2 or ACAD9. Closed in the default model.
- 9-eicosenoyl-CoA + 9 CoA + 8 FAD + 9 H2O + 9 NAD+ -> 10 acetyl-CoA + 8 FADH2 + 9 H+ + 9 NADH in the mitochondria. MAR03411 (EC 4.2.1.17, 1.1.1.35, 1.1.1.211, 1.3.8.7, 1.3.8.8, 1.3.8.9, 2.3.1.16), encoded by ACAA1 or HSD17B10 or ACADVL or HADHA or ACADL or ACADM or ECHS1 or HADHB or HADH or ACAA2 or ACAD9. Closed in the default model.
- (8Z,11Z)-eicosadienoyl-CoA + 9 CoA + 7 FAD + 9 H2O + 9 NAD+ -> 10 acetyl-CoA + 7 FADH2 + 9 H+ + 9 NADH in the mitochondria. MAR03413 (EC 4.2.1.17, 1.1.1.35, 1.1.1.211, 1.3.8.7, 1.3.8.8, 1.3.8.9, 2.3.1.16), encoded by ACAA1 or HSD17B10 or ACADVL or HADHA or ACADL or ACADM or ECHS1 or HADHB or HADH or ACAA2 or ACAD9. Closed in the default model.
- (5Z,8Z,11Z)-eicosatrienoyl-CoA + 9 CoA + 6 FAD + 9 H2O + 9 NAD+ -> 10 acetyl-CoA + 6 FADH2 + 9 H+ + 9 NADH in the mitochondria. MAR03414 (EC 4.2.1.17, 1.1.1.35, 1.1.1.211, 1.3.8.7, 1.3.8.8, 1.3.8.9, 2.3.1.16), encoded by ACAA1 or HSD17B10 or ACADVL or HADHA or ACADL or ACADM or ECHS1 or HADHB or HADH or ACAA2 or ACAD9. Closed in the default model.
- (11Z)-docosenoyl-CoA + 10 CoA + 9 FAD + 10 H2O + 10 NAD+ -> 11 acetyl-CoA + 9 FADH2 + 10 H+ + 10 NADH in the mitochondria. MAR03416 (EC 4.2.1.17, 1.1.1.35, 1.1.1.211, 1.3.8.7, 1.3.8.8, 1.3.8.9, 2.3.1.16), encoded by ACAA1 or HSD17B10 or ACADVL or HADHA or ACADL or ACADM or ECHS1 or HADHB or HADH or ACAA2 or ACAD9. Closed in the default model.
- (7Z,10Z,13Z,16Z)-docosatetraenoyl-CoA + 10 CoA + 6 FAD + 10 H2O + 10 NAD+ -> 11 acetyl-CoA + 6 FADH2 + 10 H+ + 10 NADH in the mitochondria. MAR03421 (EC 4.2.1.17, 1.1.1.35, 1.1.1.211, 1.3.8.7, 1.3.8.8, 1.3.8.9, 2.3.1.16), encoded by ACAA1 or HSD17B10 or ACADVL or HADHA or ACADL or ACADM or ECHS1 or HADHB or HADH or ACAA2 or ACAD9. Closed in the default model.
- (4Z,7Z,10Z,13Z,16Z)-docosapentaenoyl-CoA + 10 CoA + 5 FAD + 10 H2O + 10 NAD+ -> 11 acetyl-CoA + 5 FADH2 + 10 H+ + 10 NADH in the mitochondria. MAR03422 (EC 4.2.1.17, 1.1.1.35, 1.1.1.211, 1.3.8.7, 1.3.8.8, 1.3.8.9, 2.3.1.16), encoded by ACAA1 or HSD17B10 or ACADVL or HADHA or ACADL or ACADM or ECHS1 or HADHB or HADH or ACAA2 or ACAD9. Closed in the default model.
- (11Z,14Z)-eicosadienoyl-CoA + 9 CoA + 7 FAD + 9 H2O + 9 NAD+ -> 10 acetyl-CoA + 7 FADH2 + 9 H+ + 9 NADH in the mitochondria. MAR03423 (EC 4.2.1.17, 1.1.1.35, 1.1.1.211, 1.3.8.7, 1.3.8.8, 1.3.8.9, 2.3.1.16), encoded by ACAA1 or HSD17B10 or ACADVL or HADHA or ACADL or ACADM or ECHS1 or HADHB or HADH or ACAA2 or ACAD9. Closed in the default model.
- (13Z,16Z)-docosadienoyl-CoA + 10 CoA + 8 FAD + 10 H2O + 10 NAD+ -> 11 acetyl-CoA + 8 FADH2 + 10 H+ + 10 NADH in the mitochondria. MAR03424 (EC 4.2.1.17, 1.1.1.35, 1.1.1.211, 1.3.8.7, 1.3.8.8, 1.3.8.9, 2.3.1.16), encoded by ACAA1 or HSD17B10 or ACADVL or HADHA or ACADL or ACADM or ECHS1 or HADHB or HADH or ACAA2 or ACAD9. Closed in the default model.
- 10,13,16-docosatrienoyl-CoA + 10 CoA + 7 FAD + 10 H2O + 10 NAD+ -> 11 acetyl-CoA + 7 FADH2 + 10 H+ + 10 NADH in the mitochondria. MAR03425 (EC 4.2.1.17, 1.1.1.35, 1.1.1.211, 1.3.8.7, 1.3.8.8, 1.3.8.9, 2.3.1.16), encoded by ACAA1 or HSD17B10 or ACADVL or HADHA or ACADL or ACADM or ECHS1 or HADHB or HADH or ACAA2 or ACAD9. Closed in the default model.
- 8 CoA + 5 FAD + 8 H2O + linolenoyl-CoA + 8 NAD+ -> 9 acetyl-CoA + 5 FADH2 + 8 H+ + 8 NADH in the mitochondria. MAR03426 (EC 4.2.1.17, 1.1.1.35, 1.1.1.211, 1.3.8.7, 1.3.8.8, 1.3.8.9, 2.3.1.16), encoded by ACAA1 or HSD17B10 or ACADVL or HADHA or ACADL or ACADM or ECHS1 or HADHB or HADH or ACAA2 or ACAD9. Closed in the default model.
- (6Z,9Z,12Z,15Z)-octadecatetraenoyl-CoA + 8 CoA + 4 FAD + 8 H2O + 8 NAD+ -> 9 acetyl-CoA + 4 FADH2 + 8 H+ + 8 NADH in the mitochondria. MAR09719 (EC 4.2.1.17, 1.1.1.35, 1.1.1.211, 1.3.8.7, 1.3.8.8, 1.3.8.9, 2.3.1.16), encoded by ACAA1 or HSD17B10 or ACADVL or HADHA or ACADL or ACADM or ECHS1 or HADHB or HADH or ACAA2 or ACAD9. Closed in the default model.
- (8Z,11Z,14Z,17Z)-eicosatetraenoyl-CoA + 9 CoA + 5 FAD + 9 H2O + 9 NAD+ -> 10 acetyl-CoA + 5 FADH2 + 9 H+ + 9 NADH in the mitochondria. MAR03427 (EC 4.2.1.17, 1.1.1.35, 1.1.1.211, 1.3.8.7, 1.3.8.8, 1.3.8.9, 2.3.1.16), encoded by ACAA1 or HSD17B10 or ACADVL or HADHA or ACADL or ACADM or ECHS1 or HADHB or HADH or ACAA2 or ACAD9. Closed in the default model.
- (5Z,8Z,11Z,14Z,17Z)-eicosapentaenoyl-CoA + 9 CoA + 4 FAD + 9 H2O + 9 NAD+ -> 10 acetyl-CoA + 4 FADH2 + 9 H+ + 9 NADH in the mitochondria. MAR03428 (EC 4.2.1.17, 1.1.1.35, 1.1.1.211, 1.3.8.7, 1.3.8.8, 1.3.8.9, 2.3.1.16), encoded by ACAA1 or HSD17B10 or ACADVL or HADHA or ACADL or ACADM or ECHS1 or HADHB or HADH or ACAA2 or ACAD9. Closed in the default model.
- (7Z,10Z,13Z,16Z,19Z)-docosapentaenoyl-CoA + 10 CoA + 5 FAD + 10 H2O + 10 NAD+ -> 11 acetyl-CoA + 5 FADH2 + 10 H+ + 10 NADH in the mitochondria. MAR03429 (EC 4.2.1.17, 1.1.1.35, 1.1.1.211, 1.3.8.7, 1.3.8.8, 1.3.8.9, 2.3.1.16), encoded by ACAA1 or HSD17B10 or ACADVL or HADHA or ACADL or ACADM or ECHS1 or HADHB or HADH or ACAA2 or ACAD9. Closed in the default model.
- (4Z,7Z,10Z,13Z,16Z,19Z)-docosahexaenoyl-CoA + 10 CoA + 4 FAD + 10 H2O + 10 NAD+ -> 11 acetyl-CoA + 4 FADH2 + 10 H+ + 10 NADH in the mitochondria. MAR03430 (EC 4.2.1.17, 1.1.1.35, 1.1.1.211, 1.3.8.7, 1.3.8.8, 1.3.8.9, 2.3.1.16), encoded by ACAA1 or HSD17B10 or ACADVL or HADHA or ACADL or ACADM or ECHS1 or HADHB or HADH or ACAA2 or ACAD9. Closed in the default model.
- (11Z,14Z,17Z)-eicosatrienoyl-CoA + 9 CoA + 6 FAD + 9 H2O + 9 NAD+ -> 10 acetyl-CoA + 6 FADH2 + 9 H+ + 9 NADH in the mitochondria. MAR03431 (EC 4.2.1.17, 1.1.1.35, 1.1.1.211, 1.3.8.7, 1.3.8.8, 1.3.8.9, 2.3.1.16), encoded by ACAA1 or HSD17B10 or ACADVL or HADHA or ACADL or ACADM or ECHS1 or HADHB or HADH or ACAA2 or ACAD9. Closed in the default model.
- 13,16,19-docosatrienoyl-CoA + 10 CoA + 7 FAD + 10 H2O + 10 NAD+ -> 11 acetyl-CoA + 7 FADH2 + 10 H+ + 10 NADH in the mitochondria. MAR03432 (EC 4.2.1.17, 1.1.1.35, 1.1.1.211, 1.3.8.7, 1.3.8.8, 1.3.8.9, 2.3.1.16), encoded by ACAA1 or HSD17B10 or ACADVL or HADHA or ACADL or ACADM or ECHS1 or HADHB or HADH or ACAA2 or ACAD9. Closed in the default model.
- 10,13,16,19-docosatetraenoyl-CoA + 10 CoA + 6 FAD + 10 H2O + 10 NAD+ -> 11 acetyl-CoA + 6 FADH2 + 10 H+ + 10 NADH in the mitochondria. MAR03433 (EC 4.2.1.17, 1.1.1.35, 1.1.1.211, 1.3.8.7, 1.3.8.8, 1.3.8.9, 2.3.1.16), encoded by ACAA1 or HSD17B10 or ACADVL or HADHA or ACADL or ACADM or ECHS1 or HADHB or HADH or ACAA2 or ACAD9. Closed in the default model.